norspermidine biosynthesis in Serinicoccus marinus
Subsystem of Serinicoccus-marinus (paromita98/RECONSTRUCTION-OF-GENOME-SCALE-METABOLIC-MODEL), a genome-scale metabolic model of Serinicoccus marinus. It holds 3 reactions and 2 genes.

1. ATP:L-aspartate 4-phosphotransferase, EC 2.7.2.4
   ATP + L-Aspartate <=> ADP + 4-Phospho-L-aspartate  (cytosol)
   Genes: NZ_CP043808_1_2231204_2232415

2. L-Aspartate-4-semialdehyde:NADP+ oxidoreductase (phosphorylating), EC 1.2.1.11
   Phosphate + NADP + L-Aspartate4-semialdehyde <=> H+ + NADPH + 4-Phospho-L-aspartate  (cytosol)
   Genes: NZ_CP043808_1_2232523_2233602

3. L-2,4-diaminobutyrate:2-oxoglutarate 4-aminotransferase, EC 2.6.1.76
   L-Glutamate + L-Aspartate4-semialdehyde <=> 2-Oxoglutarate + L-2,4-Diaminobutyrate  (cytosol)